One subsystem of blankName (JBiaggi/GECKO), a genome-scale metabolic model of Yarrowia lipolytica CLIB122: 105 reactions and 31 genes.

reaction | equation | compartment | EC | gene rule | PMID
thioredoxin reductase (NADPH) | NADPH [mitochondrion] + H+_p+1 [mitochondrion] + TRX1-disulphide [mitochondrion] + 0.17968 prot_Q6C4U8 [cytoplasm] + 0.285652 prot_Q6C7L4 [cytoplasm] -> NADP(+) [mitochondrion] + TRX1 [mitochondrion] | several | - | YALI0E23540g and YALI0D27126g | -
thioredoxin reductase (NADPH) | NADPH [mitochondrion] + H+_p+1 [mitochondrion] + TRX1-disulphide [mitochondrion] + 0.00349877 prot_Q6C399 [cytoplasm] + 0.015834 prot_Q6C5H4 [cytoplasm] -> NADP(+) [mitochondrion] + TRX1 [mitochondrion] | several | - | YALI0E18029g and YALI0F01496g | -
UMP kinase (reversible) | UDP + ADP + 3.7102 prot_Q6C2B0 -> ATP + UMP | cytoplasm | - | YALI0F09339g | -
UMP kinase | ATP + UMP + 0.0304595 prot_Q6C2B0 -> UDP + ADP | cytoplasm | - | YALI0F09339g | -
5'-nucleotidase (UMP) | UMP + H2O + 0.476296 prot_Q6C090 -> uridine + phosphate | cytoplasm | - | YALI0F26785g | -
uridine kinase (ATP:uridine) | ATP + uridine + 71.6015 prot_Q6C3Z7 -> H+_p+1 + ADP + UMP | cytoplasm | - | YALI0E31009g | -
thioredoxin reductase (NADPH) | H+_p+1 + NADPH + TRX1-disulphide + 0.0945612 prot_Q6C399 + 0.285652 prot_Q6C7L4 -> NADP(+) + TRX1 | cytoplasm | - | YALI0D27126g and YALI0F01496g | -
ribonucleoside-triphosphate reductase (CTP) | CTP + TRX1 + 0.226996 prot_Q6C399 -> H2O + dCTP + TRX1-disulphide | cytoplasm | - | YALI0F01496g | -
dCTP deaminase | H+_p+1 + H2O + dCTP + 1.68782 prot_Q6CAZ2 -> ammonium + dUTP | cytoplasm | - | YALI0C23210g | -
dUTP diphosphatase | H2O + dUTP + 0.48776 prot_Q6C141 -> H+_p+1 + diphosphate + dUMP | cytoplasm | - | YALI0F19448g | -
cytidine deaminase | H+_p+1 + cytidine + H2O + 0.959201 prot_Q6C8T8 -> uridine + ammonium | cytoplasm | - | YALI0D17072g | -
uridine kinase (GTP:uridine) | uridine + GTP + 71.6015 prot_Q6C3Z7 -> H+_p+1 + UMP + GDP | cytoplasm | - | YALI0E31009g | -
cytosine deaminase | H+_p+1 + H2O + cytosine + 0.0264722 prot_Q6C0Q9 -> ammonium + uracil | cytoplasm | - | YALI0F22517g | -
uracil phosphoribosyltransferase | PRPP + uracil + 1.09586 prot_Q6BZS4 -> UMP + diphosphate | cytoplasm | - | YALI0F31273g | -
UTP:uridine 5'-phosphotransferase (reversible) | H+_p+1 + UDP + UMP + 81.6874 prot_Q6C3Z7 -> uridine + UTP | cytoplasm | - | YALI0E31009g | -
UTP:uridine 5'-phosphotransferase | uridine + UTP + 71.6015 prot_Q6C3Z7 -> H+_p+1 + UDP + UMP | cytoplasm | - | YALI0E31009g | -
dCMP deaminase | H+_p+1 + H2O + dCMP + 0.00687183 prot_Q6CAZ2 -> ammonium + dUMP | cytoplasm | - | YALI0C23210g | -
thymidylate synthase | 5,10-methylenetetrahydrofolate + dUMP + 0.195075 prot_Q6CCB3 -> dihydrofolic acid + dTMP | cytoplasm | - | YALI0C10901g | -
5'-nucleotidase (dTMP) | H2O + dTMP + 0.615051 prot_Q6C090 -> phosphate + thymidine | cytoplasm | - | YALI0F26785g | -
thymidine phosphorylase | phosphate + thymidine + 0.0779856 prot_Q6BZX6 -> 2-deoxy-D-ribofuranose 1-phosphate + thymine | cytoplasm | - | YALI0F30129g | -
thymidine phosphorylase (reversible) | 2-deoxy-D-ribofuranose 1-phosphate + thymine + 2.31606 prot_Q6BZX6 -> phosphate + thymidine | cytoplasm | - | YALI0F30129g | -
deoxyuridine phosphorylase (reversible) | uracil + 2-deoxy-D-ribofuranose 1-phosphate + 2.31606 prot_Q6BZX6 -> phosphate + 2'-deoxyuridine | cytoplasm | - | YALI0F30129g | -
deoxyuridine phosphorylase | phosphate + 2'-deoxyuridine + 0.0779856 prot_Q6BZX6 -> uracil + 2-deoxy-D-ribofuranose 1-phosphate | cytoplasm | - | YALI0F30129g | -
dTMP kinase | ATP + dTMP + 0.0989885 prot_Q6CC22 -> ADP + dTDP | cytoplasm | - | YALI0C13354g | -
dTMP kinase (reversible) | ADP + dTDP + 0.0782301 prot_Q6CC22 -> ATP + dTMP | cytoplasm | - | YALI0C13354g | -
nucleoside diphosphate kinase | ATP + dTDP + 0.201669 prot_Q6C2B5 -> ADP + dTTP | cytoplasm | - | YALI0F09229g | -
nucleoside diphosphate kinase (reversible) | ADP + dTTP + 0.33692 prot_Q6C2B5 -> ATP + dTDP | cytoplasm | - | YALI0F09229g | -
dTDP phosphohydrolase | H2O + dTDP + 605.637 prot_Q6C586 -> H+_p+1 + phosphate + dTMP | cytoplasm | - | YALI0E20163g | -
deoxycytidine deaminase | H+_p+1 + H2O + deoxycytidine + 14.9826 prot_Q6C8T8 -> ammonium + 2'-deoxyuridine | cytoplasm | - | YALI0D17072g | -
dihydroorotase (reversible) | H+_p+1 + N-carbamoyl-L-aspartate + 0.120032 prot_Q6C0P7 -> H2O + (S)-dihydroorotate | cytoplasm | - | YALI0F22781g | -
dihydroorotase | H2O + (S)-dihydroorotate + 0.0991311 prot_Q6C0P7 -> H+_p+1 + N-carbamoyl-L-aspartate | cytoplasm | - | YALI0F22781g | -
orotidine-5'-phosphate decarboxylase | H+_p+1 + orotidine 5'-(dihydrogen phosphate) + 0.834667 prot_standard -> UMP + CO2 | cytoplasm | - | - | -
ITP:uridine 5'-phosphotransferase (reversible) | H+_p+1 + UMP + IDP + 72.4517 prot_Q6C3Z7 -> uridine + ITP | cytoplasm | - | YALI0E31009g | -
ITP:uridine 5'-phosphotransferase | uridine + ITP + 71.6015 prot_Q6C3Z7 -> H+_p+1 + UMP + IDP | cytoplasm | - | YALI0E31009g | -
ATP:cytidine 5'-phosphotransferase (reversible) | H+_p+1 + ADP + CMP + 0.240355 prot_Q6BZQ3 -> ATP + cytidine | cytoplasm | - | YALI0F31735g | -
cytidine kinase (GTP) | cytidine + GTP + 4.38559 prot_Q6C3Z7 -> H+_p+1 + GDP + CMP | cytoplasm | - | YALI0E31009g | -
ATP:cytidine 5'-phosphotransferase (reversible) | H+_p+1 + ADP + CMP + 0.120384 prot_Q6C399 + 0.490255 prot_Q6CFU6 -> ATP + cytidine | cytoplasm | - | YALI0B03630g and YALI0F01496g | -
ATP:cytidine 5'-phosphotransferase | ATP + cytidine + 0.22564 prot_Q6BZQ3 -> H+_p+1 + ADP + CMP | cytoplasm | - | YALI0F31735g | -
UTP:cytidine 5'-phosphotransferase (reversible) | H+_p+1 + UDP + CMP + 60.8581 prot_Q6C3Z7 -> cytidine + UTP | cytoplasm | - | YALI0E31009g | -
ATP:cytidine 5'-phosphotransferase | ATP + cytidine + 0.115297 prot_Q6C399 + 0.469537 prot_Q6CFU6 -> H+_p+1 + ADP + CMP | cytoplasm | - | YALI0B03630g and YALI0F01496g | -
ITP:cytidine 5'-phosphotransferase (reversible) | H+_p+1 + IDP + CMP + 60.8581 prot_Q6C3Z7 -> cytidine + ITP | cytoplasm | - | YALI0E31009g | -
UTP:cytidine 5'-phosphotransferase | cytidine + UTP + 4.38559 prot_Q6C3Z7 -> H+_p+1 + UDP + CMP | cytoplasm | - | YALI0E31009g | -
dATP:cytidine 5'-phosphotransferase (reversible) | H+_p+1 + dADP + CMP + 60.8581 prot_Q6C3Z7 -> cytidine + dATP | cytoplasm | - | YALI0E31009g | -
ITP:cytidine 5'-phosphotransferase | cytidine + ITP + 4.38559 prot_Q6C3Z7 -> H+_p+1 + IDP + CMP | cytoplasm | - | YALI0E31009g | -
dATP:uridine 5'-phosphotransferase (reversible) | H+_p+1 + UMP + dADP + 81.6874 prot_Q6C3Z7 -> uridine + dATP | cytoplasm | - | YALI0E31009g | -
dATP:uridine 5'-phosphotransferase | uridine + dATP + 71.6015 prot_Q6C3Z7 -> H+_p+1 + UMP + dADP | cytoplasm | - | YALI0E31009g | -
dGTP:uridine 5'-phosphotransferase (reversible) | H+_p+1 + UMP + dGDP + 81.6874 prot_Q6C3Z7 -> uridine + dGTP | cytoplasm | - | YALI0E31009g | -
dGTP:uridine 5'-phosphotransferase | uridine + dGTP + 71.6015 prot_Q6C3Z7 -> H+_p+1 + UMP + dGDP | cytoplasm | - | YALI0E31009g | -
dGTP:cytidine 5'-phosphotransferase (reversible) | H+_p+1 + dGDP + CMP + 60.8581 prot_Q6C3Z7 -> cytidine + dGTP | cytoplasm | - | YALI0E31009g | -
dATP:cytidine 5'-phosphotransferase | cytidine + dATP + 4.38559 prot_Q6C3Z7 -> H+_p+1 + dADP + CMP | cytoplasm | - | YALI0E31009g | -
dTTP:cytidine 5'-phosphotransferase (reversible) | H+_p+1 + dTDP + CMP + 60.8581 prot_Q6C3Z7 -> cytidine + dTTP | cytoplasm | - | YALI0E31009g | -
dGTP:cytidine 5'-phosphotransferase | cytidine + dGTP + 4.38559 prot_Q6C3Z7 -> H+_p+1 + dGDP + CMP | cytoplasm | - | YALI0E31009g | -
dTTP:uridine 5'-phosphotransferase (reversible) | H+_p+1 + UMP + dTDP + 81.6874 prot_Q6C3Z7 -> uridine + dTTP | cytoplasm | - | YALI0E31009g | -
dTTP:uridine 5'-phosphotransferase | uridine + dTTP + 71.6015 prot_Q6C3Z7 -> H+_p+1 + UMP + dTDP | cytoplasm | - | YALI0E31009g | -
dCTP:uridine 5'-phosphotransferase (reversible) | H+_p+1 + UMP + dCDP + 81.6874 prot_Q6C3Z7 -> uridine + dCTP | cytoplasm | - | YALI0E31009g | -
dCTP:uridine 5'-phosphotransferase | uridine + dCTP + 71.6015 prot_Q6C3Z7 -> H+_p+1 + UMP + dCDP | cytoplasm | - | YALI0E31009g | -
dUTP:uridine 5'-phosphotransferase (reversible) | H+_p+1 + UMP + dUDP + 81.6874 prot_Q6C3Z7 -> uridine + dUTP | cytoplasm | - | YALI0E31009g | -
dUTP:uridine 5'-phosphotransferase | uridine + dUTP + 71.6015 prot_Q6C3Z7 -> H+_p+1 + UMP + dUDP | cytoplasm | - | YALI0E31009g | -
dCTP:cytidine 5'-phosphotransferase (reversible) | H+_p+1 + dCDP + CMP + 60.8581 prot_Q6C3Z7 -> cytidine + dCTP | cytoplasm | - | YALI0E31009g | -
dTTP:cytidine 5'-phosphotransferase | cytidine + dTTP + 4.38559 prot_Q6C3Z7 -> H+_p+1 + dTDP + CMP | cytoplasm | - | YALI0E31009g | -
dUTP:cytidine 5'-phosphotransferase (reversible) | H+_p+1 + dUDP + CMP + 60.8581 prot_Q6C3Z7 -> cytidine + dUTP | cytoplasm | - | YALI0E31009g | -
dCTP:cytidine 5'-phosphotransferase | cytidine + dCTP + 4.38559 prot_Q6C3Z7 -> H+_p+1 + dCDP + CMP | cytoplasm | - | YALI0E31009g | -
cytidylate kinase (dCMP) (reversible) | ADP + dCDP + 3.7551 prot_Q6C2B0 -> ATP + dCMP | cytoplasm | - | YALI0F09339g | -
5'-nucleotidase (dCMP) | H2O + dCMP + 0.399163 prot_Q6C090 -> phosphate + deoxycytidine | cytoplasm | - | YALI0F26785g | -
cytidylate kinase (dCMP) | ATP + dCMP + 0.0905441 prot_Q6C2B0 -> ADP + dCDP | cytoplasm | - | YALI0F09339g | -
nucleoside diphosphate kinase | ATP + dCDP + 0.00228644 prot_Q6C2B5 -> ADP + dCTP | cytoplasm | - | YALI0F09229g | -
nucleoside diphosphate kinase (reversible) | ADP + dCTP + 0.222974 prot_Q6C2B5 -> ATP + dCDP | cytoplasm | - | YALI0F09229g | -
dUTP:cytidine 5'-phosphotransferase | cytidine + dUTP + 4.38559 prot_Q6C3Z7 -> H+_p+1 + dUDP + CMP | cytoplasm | - | YALI0E31009g | -
uridylate kinase (dUMP) (reversible) | ADP + dUDP + 3.98176 prot_Q6C2B0 -> ATP + dUMP | cytoplasm | - | YALI0F09339g | -
uridylate kinase (dUMP) | ATP + dUMP + 1.13961 prot_Q6C2B0 -> ADP + dUDP | cytoplasm | - | YALI0F09339g | -
nucleoside diphosphate kinase | ATP + dUDP + 0.00228644 prot_Q6C2B5 -> ADP + dUTP | cytoplasm | - | YALI0F09229g | -
nucleoside diphosphate kinase (reversible) | ADP + dUTP + 0.8862 prot_Q6C2B5 -> ATP + dUDP | cytoplasm | - | YALI0F09229g | -
dCMP deaminase (reversible) | ammonium + dUMP + 132.515 prot_Q6CAZ2 -> H+_p+1 + H2O + dCMP | cytoplasm | - | YALI0C23210g | -
dTTP nucleotidohydrolase | H2O + dTTP + 0.00685127 prot_Q6CBD9 -> H+_p+1 + phosphate + dTDP | cytoplasm | - | YALI0C19712g | -
CTP synthase (glutamine) | L-glutamine + ATP + H2O + UTP + 0.878904 prot_Q6CFN6 -> 2 H+_p+1 + ADP + phosphate + CTP + L-glutamate | cytoplasm | - | YALI0B05368g | -
nucleoside diphosphate kinase (reversible) | ADP + CTP + 0.0208176 prot_Q6C2B5 -> ATP + CDP | cytoplasm | - | YALI0F09229g | -
cytidylate kinase (CMP) (reversible) | ADP + CDP + 3.64252 prot_Q6C2B0 -> ATP + CMP | cytoplasm | - | YALI0F09339g | -
nucleoside diphosphatase | H2O + CDP + 154.602 prot_Q6CBD9 -> H+_p+1 + phosphate + CMP | cytoplasm | - | YALI0C19712g | -
nucleoside diphosphate kinase | ATP + CDP + 0.00228644 prot_Q6C2B5 -> ADP + CTP | cytoplasm | - | YALI0F09229g | -
nucleoside triphosphatase | H2O + CTP + 202.333 prot_Q6CBD9 -> H+_p+1 + phosphate + CDP | cytoplasm | - | YALI0C19712g | -
ribonucleotide reductase | CDP + TRX1 + 0.416845 prot_Q6CAF2 -> H2O + TRX1-disulphide + dCDP | cytoplasm | - | YALI0D03333g | -
ribonucleotide reductase | CDP + TRX1 + 0.213388 prot_Q6BZQ3 -> H2O + TRX1-disulphide + dCDP | cytoplasm | - | YALI0F31735g | -
ribonucleotide reductase | CDP + TRX1 + 0.994078 prot_Q6CFU6 -> H2O + TRX1-disulphide + dCDP | cytoplasm | - | YALI0B03630g | -
CTP synthase (NH3) | ATP + ammonium + UTP + 1.2598 prot_Q6CFN6 -> 2 H+_p+1 + ADP + phosphate + CTP | cytoplasm | - | YALI0B05368g | -
nucleoside triphosphatase | H2O + UTP + 0.188244 prot_Q6CBD9 -> H+_p+1 + UDP + phosphate | cytoplasm | - | YALI0C19712g | -
nucleoside-diphosphate kinase (ATP:UDP) (reversible) | ADP + UTP + 0.432095 prot_Q6C2B5 -> UDP + ATP | cytoplasm | - | YALI0F09229g | -
ribonucleoside-triphosphate reductase (UTP) | UTP + TRX1 + 0.343533 prot_Q6C399 -> H2O + dUTP + TRX1-disulphide | cytoplasm | - | YALI0F01496g | -
Uridine triphosphate pyrophosphohydrolase | H2O + UTP + 103.417 prot_Q6C6D8 -> H+_p+1 + UMP + diphosphate | cytoplasm | - | YALI0E10307g | -
Uridine triphosphate pyrophosphohydrolase | H2O + UTP + 6.04211 prot_Q6CEE8 -> H+_p+1 + UMP + diphosphate | cytoplasm | - | YALI0B16214g | -
dihydoorotic acid dehydrogenase | fumarate + (S)-dihydroorotate + 0.158995 prot_Q6C8K4 -> orotate + succinate | cytoplasm | - | YALI0D18920g | -
orotate phosphoribosyltransferase (reversible) | PRPP + orotate + 0.609105 prot_P41923 -> diphosphate + orotidine 5'-(dihydrogen phosphate) | cytoplasm | - | YALI0F21527g | -
orotate phosphoribosyltransferase | diphosphate + orotidine 5'-(dihydrogen phosphate) + 4.67676 prot_P41923 -> PRPP + orotate | cytoplasm | - | YALI0F21527g | -
ribonucleotide reductase | UDP + TRX1 + 4.52317 prot_Q6C0B7 -> H2O + TRX1-disulphide + dUDP | cytoplasm | - | YALI0F26125g | -
cytidylate kinase (CMP) | ATP + CMP + 0.0161213 prot_Q6C2B0 -> ADP + CDP | cytoplasm | - | YALI0F09339g | -
carbamoyl-phosphate synthase (glutamine-hydrolysing) | L-glutamine + 2 ATP + bicarbonate + H2O + 3.6958 prot_Q6CAV8 -> 2 H+_p+1 + 2 ADP + carbamoyl phosphate + phosphate + L-glutamate | cytoplasm | - | YALI0C23969g | -
aspartate carbamoyltransferase | L-aspartate + carbamoyl phosphate + 7.20012 prot_Q6CAV8 -> H+_p+1 + N-carbamoyl-L-aspartate + phosphate | cytoplasm | - | YALI0C23969g | -
aspartate carbamoyltransferase | L-aspartate + carbamoyl phosphate + 0.504738 prot_Q6C9Y4 -> H+_p+1 + N-carbamoyl-L-aspartate + phosphate | cytoplasm | - | YALI0D07370g | -
aspartate carbamoyltransferase | L-aspartate + carbamoyl phosphate + 0.159822 prot_Q6C6H5 -> H+_p+1 + N-carbamoyl-L-aspartate + phosphate | cytoplasm | - | YALI0E09493g | -
carbamoyl-phosphate synthase (glutamine-hydrolysing) | L-glutamine + 2 ATP + bicarbonate + H2O + 0.294996 prot_Q6C9Y4 -> 2 H+_p+1 + 2 ADP + carbamoyl phosphate + phosphate + L-glutamate | cytoplasm | - | YALI0D07370g | -
carbamoyl-phosphate synthase (glutamine-hydrolysing) | L-glutamine + 2 ATP + bicarbonate + H2O + 6.6251 prot_Q6C6H5 -> 2 H+_p+1 + 2 ADP + carbamoyl phosphate + phosphate + L-glutamate | cytoplasm | - | YALI0E09493g | -
5'-nucleotidase (CMP) | H2O + CMP + 0.349138 prot_Q6C090 -> cytidine + phosphate | cytoplasm | - | YALI0F26785g | -
nucleoside diphosphatase | UDP + H2O + 0.240599 prot_Q6CBD9 -> H+_p+1 + UMP + phosphate | cytoplasm | - | YALI0C19712g | -
nucleoside-diphosphate kinase (ATP:UDP) | UDP + ATP + 0.00228644 prot_Q6C2B5 -> ADP + UTP | cytoplasm | - | YALI0F09229g | -
ribonucleotide reductase | UDP [nucleus] + TRX1 [nucleus] + 0.338031 prot_Q6BZQ3 [cytoplasm] -> dUDP [nucleus] + H2O [cytoplasm] + TRX1-disulphide [nucleus] | several | - | YALI0F31735g | -
ribonucleotide reductase | UDP [nucleus] + TRX1 [nucleus] + 0.254981 prot_Q6C399 [cytoplasm] + 1.03839 prot_Q6CFU6 [cytoplasm] -> dUDP [nucleus] + H2O [cytoplasm] + TRX1-disulphide [nucleus] | several | - | YALI0B03630g and YALI0F01496g | -

Subsystem: Pyrimidine metabolism